# Biotin metabolism - Rhizorhabdus wittichii DC-6
KEGG pathway sphd00780
Organism: Rhizorhabdus wittichii DC-6 (Prokaryotes > Bacteria > Alphaproteobacteria > Rhizorhabdus)
Genes are placed on KEGG's reference pathway by orthology. The organism may not use every step.
Class: Metabolism > Metabolism of cofactors and vitamins

Biotin biosynthesis, pimeloyl-ACP/CoA => biotin (module M00123, complete in this genome):
1. Pimeloyl-[acyl-carrier protein] => 8-Amino-7-oxononanoate. Pimeloyl-[acyl-carrier protein] + L-Alanine <=> 8-Amino-7-oxononanoate + Acyl-carrier protein + CO2 (R10124, EC 2.3.1.47). Catalysed by 8-amino-7-oxononanoate synthase: HY78_04725, HY78_20290.
2. New starting compound: Pimeloyl-CoA => 8-Amino-7-oxononanoate. Pimeloyl-CoA + L-Alanine <=> 8-Amino-7-oxononanoate + CoA + CO2 (R03210, EC 2.3.1.47). Catalysed by 8-amino-7-oxononanoate synthase: HY78_04725, HY78_20290.
3. 8-Amino-7-oxononanoate => 7,8-Diaminononanoate. S-Adenosyl-L-methionine + 8-Amino-7-oxononanoate <=> S-Adenosyl-4-methylthio-2-oxobutanoate + 7,8-Diaminononanoate (R03231, EC 2.6.1.62). Catalysed by adenosylmethionine---8-amino-7-oxononanoate aminotransferase: HY78_20280.
4. 7,8-Diaminononanoate => Dethiobiotin. ATP + 7,8-Diaminononanoate + CO2 <=> ADP + Orthophosphate + Dethiobiotin (R03182, EC 6.3.3.3). Catalysed by dethiobiotin synthetase: HY78_20285.
5. Dethiobiotin => Biotin. Dethiobiotin + Sulfur donor + 2 S-Adenosyl-L-methionine + 2 e- + 2 H+ <=> Biotin + 2 L-Methionine + 2 5'-Deoxyadenosine (R01078, EC 2.8.1.6). Catalysed by biotin synthase: HY78_11040, HY78_18145.

Pimeloyl-ACP biosynthesis, BioC-BioH pathway, malonyl-ACP => pimeloyl-ACP (module M00572, partly present):
1. Malonyl-[acyl-carrier protein] => Malonyl-[acp] methyl ester. S-Adenosyl-L-methionine + Malonyl-[acyl-carrier protein] <=> S-Adenosyl-L-homocysteine + Malonyl-[acp] methyl ester (R09543, EC 2.1.1.197). Catalysed by malonyl-CoA O-methyltransferase: HY78_09880.
2. Malonyl-[acp] methyl ester => 3-Ketoglutaryl-[acp] methyl ester. Malonyl-[acp] methyl ester + Malonyl-[acyl-carrier protein] <=> 3-Ketoglutaryl-[acp] methyl ester + CO2 + Acyl-carrier protein (R10115, EC 2.3.1.179). Catalysed by 3-oxoacyl-[acyl-carrier-protein] synthase II: HY78_27480.
3. 3-Ketoglutaryl-[acp] methyl ester => 3-Hydroxyglutaryl-[acp] methyl ester. 3-Ketoglutaryl-[acp] methyl ester + NADPH + H+ <=> 3-Hydroxyglutaryl-[acp] methyl ester + NADP+ (R10116, EC 1.1.1.100). Catalysed by 3-oxoacyl-[acyl-carrier protein] reductase: HY78_06100, HY78_17550, HY78_17240, HY78_17255, HY78_17295, HY78_27490, HY78_19435, HY78_16310, HY78_30130, HY78_17720, HY78_22995, HY78_10185, HY78_09120, HY78_09135, HY78_15375, HY78_20000, HY78_26350, HY78_26460, HY78_26645.
4. 3-Hydroxyglutaryl-[acp] methyl ester => Enoylglutaryl-[acp] methyl ester. 3-Hydroxyglutaryl-[acp] methyl ester <=> Enoylglutaryl-[acp] methyl ester + H2O (R10117, EC 4.2.1.59). Catalysed by 3-hydroxyacyl-[acyl-carrier-protein] dehydratase: HY78_25730.
5. Enoylglutaryl-[acp] methyl ester => Glutaryl-[acp] methyl ester. Enoylglutaryl-[acp] methyl ester + NADPH + H+ <=> Glutaryl-[acp] methyl ester + NADP+ (R10118, EC 1.3.1.10). Catalysed by enoyl-[acyl-carrier protein] reductase I: HY78_01195.
6. Glutaryl-[acp] methyl ester => 3-Ketopimeloyl-[acp] methyl ester. Glutaryl-[acp] methyl ester + Malonyl-[acyl-carrier protein] <=> 3-Ketopimeloyl-[acp] methyl ester + CO2 + Acyl-carrier protein (R10119, EC 2.3.1.179). Catalysed by 3-oxoacyl-[acyl-carrier-protein] synthase II: HY78_27480.
7. 3-Ketopimeloyl-[acp] methyl ester => 3-Hydroxypimeloyl-[acp] methyl ester. 3-Ketopimeloyl-[acp] methyl ester + NADPH + H+ <=> 3-Hydroxypimeloyl-[acp] methyl ester + NADP+ (R10120, EC 1.1.1.100). Catalysed by 3-oxoacyl-[acyl-carrier protein] reductase: HY78_06100, HY78_17550, HY78_17240, HY78_17255, HY78_17295, HY78_27490, HY78_19435, HY78_16310, HY78_30130, HY78_17720, HY78_22995, HY78_10185, HY78_09120, HY78_09135, HY78_15375, HY78_20000, HY78_26350, HY78_26460, HY78_26645.
8. 3-Hydroxypimeloyl-[acp] methyl ester => Enoylpimeloyl-[acp] methyl ester. 3-Hydroxypimeloyl-[acp] methyl ester <=> Enoylpimeloyl-[acp] methyl ester + H2O (R10121, EC 4.2.1.59). Catalysed by 3-hydroxyacyl-[acyl-carrier-protein] dehydratase: HY78_25730.
9. Enoylpimeloyl-[acp] methyl ester => Pimeloyl-[acyl-carrier protein] methyl ester. Enoylpimeloyl-[acp] methyl ester + NADPH + H+ <=> Pimeloyl-[acyl-carrier protein] methyl ester + NADP+ (R10122, EC 1.3.1.10). Catalysed by enoyl-[acyl-carrier protein] reductase I: HY78_01195.
10. Pimeloyl-[acyl-carrier protein] methyl ester => Pimeloyl-[acyl-carrier protein]. Reaction R09725. No gene is listed for this step.

Further reactions:
- 8-Amino-7-(carboxyamino)nonanoate => Dethiobiotin. 8-Amino-7-(carboxyamino)nonanoate + ATP <=> Dethiobiotin + ADP + Orthophosphate (R12934, EC 6.3.3.3). Catalysed by dethiobiotin synthetase: HY78_20285.
- Biotin => Biotinyl-5'-AMP. ATP + Biotin <=> Diphosphate + Biotinyl-5'-AMP (R01074, EC 6.3.4.15). Catalysed by BirA family transcriptional regulator, biotin operon repressor / biotin---[acetyl-CoA-carboxylase] ligase: HY78_10495.
- Biotinyl-5'-AMP => Holo-[carboxylase]. Biotinyl-5'-AMP + Apo-[carboxylase] <=> AMP + Holo-[carboxylase] (R05145, EC 6.3.4.15). Catalysed by BirA family transcriptional regulator, biotin operon repressor / biotin---[acetyl-CoA-carboxylase] ligase: HY78_10495.

Modules complete in this genome:
- Biotin biosynthesis, pimeloyl-ACP/CoA => biotin (M00123)
